Biosynthesis of cofactors - Occallatibacter bavaricus
KEGG pathway obv01240
Organism: Occallatibacter bavaricus (Prokaryotes > Bacteria > Acidobacteriota > Occallatibacter)
Derived from the reference map by orthology, which does not show that the pathway is active here.
Only part of this genome's gene assignments is listed here.
Class: Pathway map

Reactions
  L-Glutamyl-tRNA(Glu) => (S)-4-Amino-5-oxopentanoate. L-Glutamyl-tRNA(Glu) + NADPH + H+ <=> (S)-4-Amino-5-oxopentanoate + tRNA(Glu) + NADP+ (R04109, EC 1.2.1.70). Catalysed by glutamyl-tRNA reductase: hemA (P8935_15920).
  Malonyl-[acp] methyl ester => 3-Ketoglutaryl-[acp] methyl ester. Malonyl-[acp] methyl ester + Malonyl-[acyl-carrier protein] <=> 3-Ketoglutaryl-[acp] methyl ester + CO2 + Acyl-carrier protein (R10115, EC 2.3.1.179). Catalysed by 3-oxoacyl-[acyl-carrier-protein] synthase II: fabF (P8935_10130).
  Glutaryl-[acp] methyl ester => 3-Ketopimeloyl-[acp] methyl ester. Glutaryl-[acp] methyl ester + Malonyl-[acyl-carrier protein] <=> 3-Ketopimeloyl-[acp] methyl ester + CO2 + Acyl-carrier protein (R10119, EC 2.3.1.179). Catalysed by 3-oxoacyl-[acyl-carrier-protein] synthase II: fabF.
  GTP => 2,5-Diamino-6-(5-phospho-D-ribosylamino)pyrimidin-4(3H)-one. GTP + 4 H2O <=> Formate + 2,5-Diamino-6-(5-phospho-D-ribosylamino)pyrimidin-4(3H)-one + 2 Orthophosphate (R00425, EC 3.5.4.25). Catalysed by 3,4-dihydroxy 2-butanone 4-phosphate synthase / GTP cyclohydrolase II: ribB (P8935_15285).
  D-Ribulose 5-phosphate => L-3,4-Dihydroxybutan-2-one 4-phosphate. D-Ribulose 5-phosphate <=> L-3,4-Dihydroxybutan-2-one 4-phosphate + Formate (R07281, EC 4.1.99.12). Catalysed by 3,4-dihydroxy 2-butanone 4-phosphate synthase / GTP cyclohydrolase II: ribB.
  Deamino-NAD+ => NAD+. ATP + Deamino-NAD+ + L-Glutamine + H2O <=> AMP + Diphosphate + NAD+ + L-Glutamate (R00257, EC 6.3.5.1). Catalysed by NAD+ synthase (glutamine-hydrolysing): P8935_17710.
  Orotate + 5-Phospho-alpha-D-ribose 1-diphosphate => Orotidine 5'-phosphate. Orotidine 5'-phosphate + Diphosphate <=> Orotate + 5-Phospho-alpha-D-ribose 1-diphosphate (R01870, EC 2.4.2.10). Catalysed by orotate phosphoribosyltransferase: pyrE (P8935_18345).
  D-Ribose 5-phosphate + D-Glyceraldehyde 3-phosphate + L-Glutamine => Pyridoxal phosphate. D-Ribose 5-phosphate + D-Glyceraldehyde 3-phosphate + L-Glutamine <=> Pyridoxal phosphate + L-Glutamate + 3 H2O + Orthophosphate (R10089, EC 4.3.3.6). Catalysed by pyridoxal 5'-phosphate synthase pdxS subunit: pdxS (P8935_16560).
  Enzyme N6-(dihydrolipoyl)lysine <=> Enzyme N6-(lipoyl)lysine. Enzyme N6-(dihydrolipoyl)lysine + NAD+ <=> Enzyme N6-(lipoyl)lysine + NADH + H+ (R07618, EC 1.8.1.4). Catalysed by dihydrolipoyl dehydrogenase: lpdA (P8935_03965).
  L-Methionine => S-Adenosyl-L-methionine. Orthophosphate + Diphosphate + S-Adenosyl-L-methionine <=> ATP + L-Methionine + H2O (R00177, EC 2.5.1.6). Catalysed by S-adenosylmethionine synthetase: metK (P8935_11555).
